One subsystem of 2014_08_27_model (marichards/methanococcus), a genome-scale metabolic model of an organism or community that the file does not name: 3 reactions and 8 genes.
The model file names no subsystems; reactions are grouped by the subsystem or pathway that their identifiers have in BiGG, VMH, KEGG or MetaCyc, so a group may be only a fragment of its pathway.

- 16 H2O + 16 ATP + 4 Reducedferredoxin + N2 ⇌ 6 H + 16 Phosphate + 16 ADP + 2 NH3 + 4 Oxidizedferredoxin + H2 in the cytosol. reduced ferredoxin:dinitrogen oxidoreductase (ATP-hydrolysing) (EC 1.18.6.1), encoded by mmp0853 and mmp0856 and mmp0857 and mmp0858 and mmp0859 and mmp0860.
- 2 H + Carbamate ⇌ CO2 + NH3 in the cytosol. carbamate hydro-lyase (EC 3.5.1.110, 4.2.1.104), no gene assigned.
- CO2 + H2O → H + H2CO3 in the cytosol. Carbonic acid hydro-lyase (EC 4.2.1.1), encoded by mmp1299 or mmp0049.

Subsystem: Nitrogen metabolism